AUG15_reduced_model_CF_WT_P4_Bio143 (LewisLabUCSD/iCHO3K): TAURINE AND HYPOTAURINE METABOLISM
Organism: an organism or community that the file does not name
5 reactions and 6 genes.

1. 3-Sulfino-L-alanine carboxy-lyase, EC 4.1.1.29
   H+ + 3-sulfino-l-alanine → co2 + hypotaurine; 2-aminoethanesulfinic acid  (cytosol)
   Genes: Csad

2. 3-Sulfino-L-alanine carboxy-lyase, reversible
   H+ + 3-sulfino-l-alanine ⇌ co2 + hypotaurine; 2-aminoethanesulfinic acid  (cytosol)
   Genes: Gadl1 or Gad1 or Gad2

3. cysteinesulfinic acid oxidase
   o2 + 2 3-sulfino-l-alanine → 2 l-cysteate  (cytosol)

4. Cysteamine dioxygenase, EC 1.13.11.19
   o2 + cysteamine → H+ + hypotaurine; 2-aminoethanesulfinic acid  (cytosol)
   Genes: LOC113833430

5. taurine transport (sodium symport) (cytosol to peroxisome)
   2 sodium [cytosol] + chloride [cytosol] + taurine c2h7no3s [cytosol] ⇌ 2 sodium [peroxisome] + chloride [peroxisome] + taurine c2h7no3s [peroxisome]
   Genes: Slc6a6